One subsystem of Path2Models BMID000000140679, a genome-scale metabolic model of Streptococcus parasanguinis (strain ATCC 15912 / DSM 6778 / CIP 104372 / LMG 14537): 1 reaction.
The model assigns no subsystems; reactions are grouped by the KEGG pathway of their KEGG reaction, so a group may be only a fragment of its pathway. Arrows are two-way because the pipeline did not curate directions.

1. R07674, EC 3.1.3.-
   H2O + L-galactose 1-phosphate(2-) ⇌ L-galactopyranose + phosphate  (intracellular)

Subsystem: Ascorbate and aldarate metabolism